Microbial metabolism in diverse environments - Chryseobacterium glaciei (part 1 of 2)
KEGG pathway chh01120
Organism: Chryseobacterium glaciei (Prokaryotes > Bacteria > Bacteroidota > Chryseobacterium)
Projected from a reference pathway through KEGG orthologs, so not all of it need apply to this organism.
Class: Pathway map

Pentose phosphate pathway (Pentose phosphate cycle) (module M00004, complete in this genome)
Step 1: beta-D-Glucose 6-phosphate <=> D-Glucono-1,5-lactone 6-phosphate. beta-D-Glucose 6-phosphate + NADP+ <=> D-Glucono-1,5-lactone 6-phosphate + NADPH + H+ (R02736, EC 1.1.1.363, 1.1.1.49). Catalysed by glucose-6-phosphate 1-dehydrogenase: A0O34_17850. Alternatively: beta-D-Glucose 6-phosphate + NAD+ <=> D-Glucono-1,5-lactone 6-phosphate + NADH + H+ (R10907, EC 1.1.1.363). Catalysed by glucose-6-phosphate 1-dehydrogenase: A0O34_17850.
Step 2: D-Glucono-1,5-lactone 6-phosphate <=> 6-Phospho-D-gluconate. D-Glucono-1,5-lactone 6-phosphate + H2O <=> 6-Phospho-D-gluconate (R02035, EC 3.1.1.31). Catalysed by 6-phosphogluconolactonase: A0O34_17855; 6-phosphogluconolactonase: A0O34_01810.
Step 3: 6-Phospho-D-gluconate <=> D-Ribulose 5-phosphate. 6-Phospho-D-gluconate + NADP+ <=> D-Ribulose 5-phosphate + CO2 + NADPH + H+ (R01528, EC 1.1.1.44). Catalysed by 6-phosphogluconate dehydrogenase: A0O34_17845. Alternatively: 6-Phospho-D-gluconate + NAD+ <=> D-Ribulose 5-phosphate + CO2 + NADH + H+ (R10221, EC 1.1.1.343). Catalysed by 6-phosphogluconate dehydrogenase: A0O34_17845.
Step 4: D-Ribulose 5-phosphate <=> D-Xylulose 5-phosphate (R01529, EC 5.1.3.1). Catalysed by ribulose-phosphate 3-epimerase: A0O34_20665.
Step 5: From the product of step 3: D-Ribulose 5-phosphate <=> D-Ribose 5-phosphate. D-Ribose 5-phosphate <=> D-Ribulose 5-phosphate (R01056, EC 5.3.1.6). Catalysed by ribose 5-phosphate isomerase B: A0O34_09335.
Step 6: D-Ribose 5-phosphate + D-Xylulose 5-phosphate <=> Sedoheptulose 7-phosphate + D-Glyceraldehyde 3-phosphate. Sedoheptulose 7-phosphate + D-Glyceraldehyde 3-phosphate <=> D-Ribose 5-phosphate + D-Xylulose 5-phosphate (R01641, EC 2.2.1.1). Catalysed by transketolase: A0O34_04080, A0O34_04085.
Step 7: Sedoheptulose 7-phosphate + D-Glyceraldehyde 3-phosphate <=> D-Erythrose 4-phosphate + D-Fructose 6-phosphate (R08575, EC 2.2.1.2). Catalysed by transaldolase: A0O34_18125.
Step 8: D-Erythrose 4-phosphate + D-Xylulose 5-phosphate <=> D-Fructose 6-phosphate + D-Glyceraldehyde 3-phosphate. D-Fructose 6-phosphate + D-Glyceraldehyde 3-phosphate <=> D-Erythrose 4-phosphate + D-Xylulose 5-phosphate (R01067, EC 2.2.1.1). Catalysed by transketolase: A0O34_04080, A0O34_04085.
Step 9: D-Fructose 6-phosphate <=> alpha-D-Glucose 6-phosphate. alpha-D-Glucose 6-phosphate <=> D-Fructose 6-phosphate (R13199, EC 5.3.1.9). Catalysed by glucose-6-phosphate isomerase: pgi (A0O34_10385).
Step 10: alpha-D-Glucose 6-phosphate <=> beta-D-Glucose 6-phosphate (R02739, EC 5.3.1.9). Catalysed by glucose-6-phosphate isomerase: pgi.

Galacturonate degradation, bacteria, galacturonate => pyruvate + glyceraldehyde-3P (module M00631, complete in this genome)
Step 1: D-Galacturonate <=> D-Tagaturonate (R01983, EC 5.3.1.12). Catalysed by glucuronate isomerase: A0O34_05000.
Step 2: D-Tagaturonate <=> D-Altronate. D-Altronate + NAD+ <=> D-Tagaturonate + NADH + H+ (R02555, EC 1.1.1.58). Catalysed by tagaturonate reductase: A0O34_04980.
Step 3: D-Altronate <=> 2-Dehydro-3-deoxy-D-gluconate. D-Altronate <=> 2-Dehydro-3-deoxy-D-gluconate + H2O (R01540, EC 4.2.1.7). Catalysed by altronate hydrolase: A0O34_04975.
Step 4: 2-Dehydro-3-deoxy-D-gluconate <=> 2-Dehydro-3-deoxy-6-phospho-D-gluconate. ATP + 2-Dehydro-3-deoxy-D-gluconate <=> ADP + 2-Dehydro-3-deoxy-6-phospho-D-gluconate (R01541, EC 2.7.1.45). Catalysed by 2-dehydro-3-deoxygluconokinase: A0O34_04995.
Step 5: 2-Dehydro-3-deoxy-6-phospho-D-gluconate <=> Pyruvate + D-Glyceraldehyde 3-phosphate. 2-Dehydro-3-deoxy-6-phospho-D-gluconate <=> D-Glyceraldehyde 3-phosphate + Pyruvate (R05605, EC 4.1.2.14). Catalysed by 2-dehydro-3-deoxyphosphogluconate aldolase / (4S)-4-hydroxy-2-oxoglutarate aldolase: A0O34_04990.

CAM (Crassulacean acid metabolism), dark (module M00168, complete in this genome)
Step 1: Phosphoenolpyruvate + CO2 <=> Oxaloacetate. Orthophosphate + Oxaloacetate <=> H2O + Phosphoenolpyruvate + CO2 (R00345, EC 4.1.1.31). Catalysed by phosphoenolpyruvate carboxylase: A0O34_01060.
Step 2: Oxaloacetate <=> (S)-Malate. (S)-Malate + NAD+ <=> Oxaloacetate + NADH + H+ (R00342, EC 1.1.1.37). Catalysed by malate dehydrogenase: A0O34_14460.

Reductive pentose phosphate cycle (Calvin cycle) (module M00165, partly present)
Step 1: CO2 + D-Ribulose 1,5-bisphosphate <=> 3-Phospho-D-glycerate. Reaction R00024. No gene is listed for this step.
Step 2: 3-Phospho-D-glycerate <=> 3-Phospho-D-glyceroyl phosphate. ATP + 3-Phospho-D-glycerate <=> ADP + 3-Phospho-D-glyceroyl phosphate (R01512, EC 2.7.2.3). Catalysed by phosphoglycerate kinase: pgk (A0O34_09330).
Step 3: 3-Phospho-D-glyceroyl phosphate <=> D-Glyceraldehyde 3-phosphate. D-Glyceraldehyde 3-phosphate + Orthophosphate + NAD+ <=> 3-Phospho-D-glyceroyl phosphate + NADH + H+ (R01061, EC 1.2.1.12). Catalysed by glyceraldehyde 3-phosphate dehydrogenase (phosphorylating): A0O34_12655.
Step 4: D-Glyceraldehyde 3-phosphate <=> Glycerone phosphate (R01015, EC 5.3.1.1). Catalysed by triosephosphate isomerase (TIM): A0O34_02550.
Step 5: D-Glyceraldehyde 3-phosphate + Glycerone phosphate <=> D-Fructose 1,6-bisphosphate. D-Fructose 1,6-bisphosphate <=> Glycerone phosphate + D-Glyceraldehyde 3-phosphate (R01068, EC 4.1.2.13). Catalysed by fructose-bisphosphate aldolase, class II: A0O34_08975.
Step 6: D-Fructose 1,6-bisphosphate <=> D-Fructose 6-phosphate. D-Fructose 1,6-bisphosphate + H2O <=> D-Fructose 6-phosphate + Orthophosphate (R00762, EC 3.1.3.11). Catalysed by fructose-1,6-bisphosphatase I: A0O34_15235.
Step 7: D-Fructose 6-phosphate + D-Glyceraldehyde 3-phosphate <=> D-Erythrose 4-phosphate + D-Xylulose 5-phosphate. Reaction R01067 (A0O34_04080, A0O34_04085), as in step 8 of module M00004.
Step 8: D-Erythrose 4-phosphate + Glycerone phosphate <=> Sedoheptulose 1,7-bisphosphate. Sedoheptulose 1,7-bisphosphate <=> Glycerone phosphate + D-Erythrose 4-phosphate (R01829, EC 4.1.2.13). Catalysed by fructose-bisphosphate aldolase, class II: A0O34_08975.
Step 9: From the product of step 7: D-Erythrose 4-phosphate + D-Fructose 6-phosphate <=> Sedoheptulose 7-phosphate + D-Glyceraldehyde 3-phosphate. Reaction R08575 (A0O34_18125), as in step 7 of module M00004.
Step 10: From the product of step 8: Sedoheptulose 1,7-bisphosphate <=> Sedoheptulose 7-phosphate. Reaction R01845. No gene is listed for this step.
Step 11: Sedoheptulose 7-phosphate + D-Glyceraldehyde 3-phosphate <=> D-Ribose 5-phosphate + D-Xylulose 5-phosphate. Reaction R01641 (A0O34_04080, A0O34_04085), as in step 6 of module M00004.
Step 12: D-Ribose 5-phosphate <=> D-Ribulose 5-phosphate. Reaction R01056 (A0O34_09335), as in step 5 of module M00004.
Step 13: From the product of step 11: D-Xylulose 5-phosphate <=> D-Ribulose 5-phosphate. Reaction R01529 (A0O34_20665), as in step 4 of module M00004.
Step 14: D-Ribulose 5-phosphate <=> D-Ribulose 1,5-bisphosphate. Reaction R01523. No gene is listed for this step.

Reductive citrate cycle (Arnon-Buchanan cycle) (module M00173, partly present)
Step 1: Acetyl-CoA <=> Pyruvate. Reaction R01196 or R10866. No gene is listed for this step.
Step 2: Pyruvate <=> Phosphoenolpyruvate. Reaction R00199 or R00206. No gene is listed for this step.
Step 3: Phosphoenolpyruvate <=> Oxaloacetate. Reaction R00345 (A0O34_01060), as in step 1 of module M00168.
Step 4: Oxaloacetate <=> (S)-Malate. Reaction R00342 (A0O34_14460), as in step 2 of module M00168.
Step 5: (S)-Malate <=> Fumarate. (S)-Malate <=> Fumarate + H2O (R01082, EC 4.2.1.2). Catalysed by fumarate hydratase, class I: A0O34_10220; fumarate hydratase, class II: fumC (A0O34_10210).
Step 6: Fumarate <=> Succinate. Quinone + Succinate <=> Hydroquinone + Fumarate (R02164, EC 1.3.5.1). Catalysed by succinate dehydrogenase flavoprotein subunit: sdhA (A0O34_11770), sdhA (A0O34_14430); succinate dehydrogenase iron-sulfur subunit: A0O34_11775, A0O34_14425; succinate dehydrogenase cytochrome b subunit: A0O34_11765, A0O34_14435.
Step 7: Succinate <=> Succinyl-CoA. ATP + Succinate + CoA <=> ADP + Orthophosphate + Succinyl-CoA (R00405, EC 6.2.1.5). Catalysed by succinyl-CoA synthetase alpha subunit: A0O34_14160; succinyl-CoA synthetase beta subunit: sucC (A0O34_12700).
Step 8: Succinyl-CoA <=> 2-Oxoglutarate. Reaction R01197. No gene is listed for this step.
Step 9: 2-Oxoglutarate <=> Isocitrate. Isocitrate + NADP+ <=> 2-Oxoglutarate + CO2 + NADPH + H+ (R00267, EC 1.1.1.42). Catalysed by isocitrate dehydrogenase: A0O34_17280.
Step 10: Isocitrate <=> cis-Aconitate. Isocitrate <=> cis-Aconitate + H2O (R01900, EC 4.2.1.3). Catalysed by aconitate hydratase: A0O34_10655; aconitate hydratase 2 / 2-methylisocitrate dehydratase: A0O34_10660.
Step 11: cis-Aconitate <=> Citrate. Citrate <=> cis-Aconitate + H2O (R01325, EC 4.2.1.3). Catalysed by aconitate hydratase: A0O34_10655; aconitate hydratase 2 / 2-methylisocitrate dehydratase: A0O34_10660.
Step 12: Citrate <=> (3S)-Citryl-CoA. Reaction R01322. No gene is listed for this step.
Step 13: (3S)-Citryl-CoA <=> Oxaloacetate + Acetyl-CoA. Reaction R00354. No gene is listed for this step.

Phenylacetate degradation, phenylaxetate => acetyl-CoA/succinyl-CoA (module M00878, partly present)
Step 1: Phenylacetic acid <=> Phenylacetyl-CoA. ATP + Phenylacetic acid + CoA <=> AMP + Diphosphate + Phenylacetyl-CoA (R02539, EC 6.2.1.30). Catalysed by phenylacetate-CoA ligase: A0O34_06190, A0O34_10800.
Step 2: Phenylacetyl-CoA <=> 2-(1,2-Epoxy-1,2-dihydrophenyl)acetyl-CoA. Phenylacetyl-CoA + Oxygen + NADPH + H+ <=> 2-(1,2-Epoxy-1,2-dihydrophenyl)acetyl-CoA + H2O + NADP+ (R09838, EC 1.14.13.149). Catalysed by ring-1,2-phenylacetyl-CoA epoxidase subunit PaaA: paaA (A0O34_06180); ring-1,2-phenylacetyl-CoA epoxidase subunit PaaB: paaB (A0O34_06175); ring-1,2-phenylacetyl-CoA epoxidase subunit PaaC: A0O34_06170; ring-1,2-phenylacetyl-CoA epoxidase subunit PaaD: A0O34_06160; ring-1,2-phenylacetyl-CoA epoxidase subunit PaaE: A0O34_06185, A0O34_19770.
Step 3: 2-(1,2-Epoxy-1,2-dihydrophenyl)acetyl-CoA <=> 2-Oxepin-2(3H)-ylideneacetyl-CoA (R09837, EC 5.3.3.18). Catalysed by 2-(1,2-epoxy-1,2-dihydrophenyl)acetyl-CoA isomerase: A0O34_06155.
Step 4: 2-Oxepin-2(3H)-ylideneacetyl-CoA <=> 3-Oxo-5,6-dehydrosuberyl-CoA semialdehyde. 2-Oxepin-2(3H)-ylideneacetyl-CoA + H2O <=> 3-Oxo-5,6-dehydrosuberyl-CoA semialdehyde (R09836, EC 3.3.2.12). Catalysed by oxepin-CoA hydrolase / 3-oxo-5,6-dehydrosuberyl-CoA semialdehyde dehydrogenase: A0O34_06110.
Step 5: 3-Oxo-5,6-dehydrosuberyl-CoA semialdehyde <=> 3-Oxo-5,6-dehydrosuberyl-CoA. 3-Oxo-5,6-dehydrosuberyl-CoA semialdehyde + NADP+ + H2O <=> 3-Oxo-5,6-dehydrosuberyl-CoA + NADPH + H+ (R09820, EC 1.2.1.91). Catalysed by oxepin-CoA hydrolase / 3-oxo-5,6-dehydrosuberyl-CoA semialdehyde dehydrogenase: A0O34_06110.
Step 6: 3-Oxo-5,6-dehydrosuberyl-CoA <=> 5-Carboxy-2-pentenoyl-CoA. 3-Oxo-5,6-dehydrosuberyl-CoA + CoA <=> 5-Carboxy-2-pentenoyl-CoA + Acetyl-CoA (R09839, EC 2.3.1.223). Catalysed by 2-(1,2-epoxy-1,2-dihydrophenyl)acetyl-CoA isomerase: A0O34_06155.
Step 7: 5-Carboxy-2-pentenoyl-CoA <=> (3S)-3-Hydroxyadipyl-CoA. Reaction R06942. No gene is listed for this step.
Step 8: (3S)-3-Hydroxyadipyl-CoA <=> 3-Oxoadipyl-CoA. (3S)-3-Hydroxyadipyl-CoA + NAD+ <=> 3-Oxoadipyl-CoA + NADH + H+ (R06941, EC 1.1.1.157, 1.1.1.35). Catalysed by 3-hydroxyacyl-CoA dehydrogenase: A0O34_00520; 3-hydroxybutyryl-CoA dehydrogenase: A0O34_06150, A0O34_17055.
Step 9: 3-Oxoadipyl-CoA <=> Succinyl-CoA. Succinyl-CoA + Acetyl-CoA <=> CoA + 3-Oxoadipyl-CoA (R00829, EC 2.3.1.16, 2.3.1.174). Catalysed by acetyl-CoA acyltransferase: A0O34_19805; 3-oxoadipyl-CoA thiolase: A0O34_06130.

Methylcitrate cycle (module M00982, partly present)
Step 1: Oxaloacetate + Propanoyl-CoA <=> 2-Methylcitrate. Reaction R00931. No gene is listed for this step.
Step 2: 2-Methylcitrate <=> 2-Methyl-trans-aconitate. Reaction R11263. No gene is listed for this step.
Step 3: 2-Methyl-trans-aconitate <=> (Z)-But-2-ene-1,2,3-tricarboxylate. Reaction R11264. No gene is listed for this step.
Step 4: (Z)-But-2-ene-1,2,3-tricarboxylate <=> (2S,3R)-3-Hydroxybutane-1,2,3-tricarboxylate. (2S,3R)-3-Hydroxybutane-1,2,3-tricarboxylate <=> (Z)-But-2-ene-1,2,3-tricarboxylate + H2O (R04425, EC 4.2.1.99). Catalysed by aconitate hydratase 2 / 2-methylisocitrate dehydratase: A0O34_10660.
Step 5: (2S,3R)-3-Hydroxybutane-1,2,3-tricarboxylate <=> Succinate. (2S,3R)-3-Hydroxybutane-1,2,3-tricarboxylate <=> Pyruvate + Succinate (R00409, EC 4.1.3.30). Catalysed by isocitrate/methylisocitrate lyase: A0O34_13310.
Step 6: Succinate <=> Fumarate. Reaction R02164 (sdhA, A0O34_11775, A0O34_14425, A0O34_11765, A0O34_14435), as in step 6 of module M00173.
Step 7: Fumarate <=> (S)-Malate. Reaction R01082 (A0O34_10220, fumC), as in step 5 of module M00173.
Step 8: (S)-Malate <=> Oxaloacetate. Reaction R00342 (A0O34_14460), as in step 2 of module M00168. Alternatively: (S)-Malate + Quinone <=> Oxaloacetate + Hydroquinone (R00361, EC 1.1.5.4). Catalysed by malate dehydrogenase (quinone): A0O34_04505.

Further reactions
  Acetyl-CoA <=> Malonyl-CoA. ATP + Acetyl-CoA + HCO3- <=> ADP + Orthophosphate + Malonyl-CoA (R00742, EC 6.4.1.2). Catalysed by acetyl-CoA carboxylase, biotin carboxylase subunit: A0O34_11475; acetyl-CoA carboxylase carboxyl transferase subunit alpha: A0O34_11405; acetyl-CoA carboxylase carboxyl transferase subunit beta: A0O34_08980; acetyl-CoA carboxylase biotin carboxyl carrier protein: A0O34_11480.
  (S)-Methylmalonyl-CoA <=> (R)-Methylmalonyl-CoA. (R)-Methylmalonyl-CoA <=> (S)-Methylmalonyl-CoA (R02765, EC 5.1.99.1). Catalysed by methylmalonyl-CoA/ethylmalonyl-CoA epimerase: A0O34_05270.
  (R)-Methylmalonyl-CoA <=> Succinyl-CoA (R00833, EC 5.4.99.2). Catalysed by methylmalonyl-CoA mutase: A0O34_10270, A0O34_18660.
  (S)-3-Hydroxybutanoyl-CoA <=> Acetoacetyl-CoA. (S)-3-Hydroxybutanoyl-CoA + NAD+ <=> Acetoacetyl-CoA + NADH + H+ (R01975, EC 1.1.1.35). Catalysed by 3-hydroxyacyl-CoA dehydrogenase: A0O34_00520; 3-hydroxyacyl-CoA dehydrogenase: A0O34_19800.
  Acetoacetyl-CoA <=> Acetyl-CoA. 2 Acetyl-CoA <=> CoA + Acetoacetyl-CoA (R00238, EC 2.3.1.16, 2.3.1.9). Catalysed by acetyl-CoA C-acetyltransferase: A0O34_00675, A0O34_00685, A0O34_08200, A0O34_18735; acetyl-CoA acyltransferase: A0O34_19805.
  2-Hydroxymuconate <=> gamma-Oxalocrotonate (R03966, EC 5.3.2.6). Catalysed by 4-oxalocrotonate tautomerase: A0O34_17480.
  2-Hydroxy-5-methyl-cis,cis-muconate <=> 2-Oxo-5-methyl-cis-muconate (R05389, EC 5.3.2.6). Catalysed by 4-oxalocrotonate tautomerase: A0O34_17480.
  (2S)-Ethylmalonyl-CoA <=> (2R)-Ethylmalonyl-CoA (R09979, EC 5.1.99.1). Catalysed by methylmalonyl-CoA/ethylmalonyl-CoA epimerase: A0O34_05270.
  Oxaloacetate + Acetyl-CoA <=> Citrate. Citrate + CoA <=> Acetyl-CoA + H2O + Oxaloacetate (R00351, EC 2.3.3.1). Catalysed by citrate synthase: gltA (A0O34_06645).
  Isocitrate <=> Oxalosuccinate. Isocitrate + NADP+ <=> Oxalosuccinate + NADPH + H+ (R01899, EC 1.1.1.42). Catalysed by isocitrate dehydrogenase: A0O34_17280.
  Oxalosuccinate <=> 2-Oxoglutarate. Oxalosuccinate <=> 2-Oxoglutarate + CO2 (R00268, EC 1.1.1.42). Catalysed by isocitrate dehydrogenase: A0O34_17280.
  2-Oxoglutarate <=> L-Glutamate. L-Glutamate + NADP+ + H2O <=> 2-Oxoglutarate + Ammonia + NADPH + H+ (R00248, EC 1.4.1.4). Catalysed by glutamate dehydrogenase (NADP+): A0O34_08655.
  5-Oxopentanoate <=> Glutarate. 5-Oxopentanoate + NAD+ + H2O <=> Glutarate + NADH + H+ (R02401, EC 1.2.1.20). Catalysed by succinate-semialdehyde dehydrogenase / glutarate-semialdehyde dehydrogenase: A0O34_11845.
  (S)-2-Hydroxyglutarate <=> 2-Oxoglutarate. (S)-2-Hydroxyglutarate + Quinone <=> 2-Oxoglutarate + Hydroquinone (R12217, EC 1.1.5.13). Catalysed by (S)-2-hydroxyglutarate dehydrogenase: A0O34_13935.
  Glutaryl-CoA <=> Crotonoyl-CoA. Glutaryl-CoA + Electron-transferring flavoprotein <=> Crotonoyl-CoA + Reduced electron-transferring flavoprotein + CO2 (R02488, EC 1.3.8.6). Catalysed by glutaryl-CoA dehydrogenase: A0O34_10410, A0O34_20465.
  L-2-Aminoadipate 6-semialdehyde <=> L-2-Aminoadipate (R13037). Catalysed by L-aminoadipate-semialdehyde dehydrogenase: A0O34_19665.
  Glycine <=> L-Serine. 5,10-Methylenetetrahydrofolate + Glycine + H2O <=> Tetrahydrofolate + L-Serine (R00945, EC 2.1.2.1). Catalysed by glycine hydroxymethyltransferase: glyA (A0O34_13900).
  Hydroxypyruvate <=> D-Glycerate. D-Glycerate + NAD+ <=> Hydroxypyruvate + NADH + H+ (R01388, EC 1.1.1.26). Catalysed by glyoxylate reductase: A0O34_17095.
  2-Phospho-D-glycerate <=> Phosphoenolpyruvate. 2-Phospho-D-glycerate <=> Phosphoenolpyruvate + H2O (R00658, EC 4.2.1.11). Catalysed by enolase 1/2/3: eno (A0O34_06650).
  2-Hydroxy-6-ketononatrienedioate <=> 2-Hydroxy-2,4-pentadienoate. 2-Hydroxy-6-ketononatrienedioate + H2O <=> 2-Hydroxy-2,4-pentadienoate + Fumarate (R06789, EC 3.7.1.14). Catalysed by 2-hydroxy-6-oxonona-2,4-dienedioate hydrolase: A0O34_09780.
  Coenzyme M 7-mercaptoheptanoylthreonine-phosphate heterodisulfide <=> Coenzyme B + Coenzyme M. Coenzyme M 7-mercaptoheptanoylthreonine-phosphate heterodisulfide + Dihydromethanophenazine <=> Coenzyme B + Coenzyme M + Methanophenazine (R04540, EC 1.8.98.1). Catalysed by heterodisulfide reductase subunit D: A0O34_10450.
  Acetate <=> Acetyl-CoA. ATP + Acetate + CoA <=> AMP + Diphosphate + Acetyl-CoA (R00235, EC 6.2.1.1). Catalysed by acetyl-CoA synthetase: A0O34_00910.
  10-Formyltetrahydrofolate <=> 5,10-Methenyltetrahydrofolate. 5,10-Methenyltetrahydrofolate + H2O <=> 10-Formyltetrahydrofolate + H+ (R01655, EC 3.5.4.9). Catalysed by methylenetetrahydrofolate dehydrogenase (NADP+) / methenyltetrahydrofolate cyclohydrolase: A0O34_10380.
  5,10-Methenyltetrahydrofolate <=> 5,10-Methylenetetrahydrofolate. 5,10-Methylenetetrahydrofolate + NADP+ <=> 5,10-Methenyltetrahydrofolate + NADPH (R01220, EC 1.5.1.5). Catalysed by methylenetetrahydrofolate dehydrogenase (NADP+) / methenyltetrahydrofolate cyclohydrolase: A0O34_10380.
  5,10-Methylenetetrahydrofolate <=> 5-Methyltetrahydrofolate. 5-Methyltetrahydrofolate + NAD+ <=> 5,10-Methylenetetrahydrofolate + NADH + H+ (R07168, EC 1.5.1.54). Catalysed by methylenetetrahydrofolate reductase (NADH): A0O34_06430.
  (2R)-3-Sulfolactate <=> 3-Sulfopyruvate. (2R)-3-Sulfolactate + NAD+ <=> 3-Sulfopyruvate + NADH + H+ (R07136, EC 1.1.1.37). Catalysed by malate dehydrogenase: A0O34_14460.
  L-Aspartate <=> 4-Phospho-L-aspartate. ATP + L-Aspartate <=> ADP + 4-Phospho-L-aspartate (R00480, EC 2.7.2.4). Catalysed by aspartate kinase: A0O34_15230; bifunctional aspartokinase / homoserine dehydrogenase 1: A0O34_06450, A0O34_12900.
